Pathway: Biosynthesis of cofactors - Calothrix sp. PCC 7507 (part 1 of 2)
KEGG pathway calo01240
Organism: Calothrix sp. PCC 7507 (Prokaryotes > Bacteria > Cyanobacteriota > Calothrix)
Projected from a reference pathway through KEGG orthologs, so not all of it need apply to this organism.
Class: Pathway map

Heme biosynthesis, plants and bacteria, glutamate => heme (module M00121, complete in this genome)
(1) L-Glutamate => L-Glutamyl-tRNA(Glu). tRNA(Glu) + L-Glutamate + ATP <=> L-Glutamyl-tRNA(Glu) + Diphosphate + AMP (R05578, EC 6.1.1.17). Catalysed by glutamyl-tRNA synthetase: Cal7507_5949.
(2) L-Glutamyl-tRNA(Glu) => (S)-4-Amino-5-oxopentanoate. L-Glutamyl-tRNA(Glu) + NADPH + H+ <=> (S)-4-Amino-5-oxopentanoate + tRNA(Glu) + NADP+ (R04109, EC 1.2.1.70). Catalysed by glutamyl-tRNA reductase: Cal7507_1914.
(3) (S)-4-Amino-5-oxopentanoate => 5-Aminolevulinate. 5-Aminolevulinate <=> (S)-4-Amino-5-oxopentanoate (R02272, EC 5.4.3.8). Catalysed by glutamate-1-semialdehyde 2,1-aminomutase: Cal7507_4428.
(4) 5-Aminolevulinate => Porphobilinogen. 2 5-Aminolevulinate <=> Porphobilinogen + 2 H2O (R00036, EC 4.2.1.24). Catalysed by porphobilinogen synthase: Cal7507_0923.
(5) Porphobilinogen => Hydroxymethylbilane. 4 Porphobilinogen + H2O <=> Hydroxymethylbilane + 4 Ammonia (R00084, EC 2.5.1.61). Catalysed by hydroxymethylbilane synthase: Cal7507_4297.
(6) Hydroxymethylbilane => Uroporphyrinogen III. Hydroxymethylbilane <=> Uroporphyrinogen III + H2O (R03165, EC 4.2.1.75). Catalysed by uroporphyrinogen III methyltransferase / synthase: Cal7507_3994.
(7) Uroporphyrinogen III => Coproporphyrinogen III. Uroporphyrinogen III <=> Coproporphyrinogen III + 4 CO2 (R03197, EC 4.1.1.37). Catalysed by uroporphyrinogen decarboxylase: Cal7507_4491.
(8) Coproporphyrinogen III => Protoporphyrinogen IX. Coproporphyrinogen III + Oxygen <=> Protoporphyrinogen IX + 2 CO2 + 2 H2O (R03220, EC 1.3.3.3). Catalysed by coproporphyrinogen III oxidase: Cal7507_3803. Alternatively: Coproporphyrinogen III + 2 S-Adenosyl-L-methionine <=> Protoporphyrinogen IX + 2 CO2 + 2 L-Methionine + 2 5'-Deoxyadenosine (R06895, EC 1.3.98.3). Catalysed by oxygen-independent coproporphyrinogen III oxidase: Cal7507_1470, Cal7507_1517.
(9) Protoporphyrinogen IX => Protoporphyrin. Protoporphyrinogen IX + 3 Acceptor <=> Protoporphyrin + 3 Reduced acceptor (R12605, EC 1.3.99.-). Catalysed by protoporphyrinogen IX oxidase: Cal7507_0744.
(10) Protoporphyrin => Heme. Protoporphyrin + Fe2+ <=> Heme + 2 H+ (R00310, EC 4.98.1.1). Catalysed by protoporphyrin/coproporphyrin ferrochelatase: Cal7507_4347, Cal7507_5082.

Phylloquinone biosynthesis, chorismate (+ phytyl-PP) => phylloquinol (module M00932, complete in this genome)
(1) Chorismate <=> Isochorismate (R01717, EC 5.4.4.2). Catalysed by menaquinone-specific isochorismate synthase: Cal7507_0459.
(2) Isochorismate => 2-Succinyl-5-enolpyruvyl-6-hydroxy-3-cyclohexene-1-carboxylate. Isochorismate + 2-Oxoglutarate <=> 2-Succinyl-5-enolpyruvyl-6-hydroxy-3-cyclohexene-1-carboxylate + CO2 (R08165, EC 2.2.1.9). Catalysed by 2-succinyl-5-enolpyruvyl-6-hydroxy-3-cyclohexene-1-carboxylate synthase: Cal7507_2238.
(3) 2-Succinyl-5-enolpyruvyl-6-hydroxy-3-cyclohexene-1-carboxylate => (1R,6R)-6-Hydroxy-2-succinylcyclohexa-2,4-diene-1-carboxylate. 2-Succinyl-5-enolpyruvyl-6-hydroxy-3-cyclohexene-1-carboxylate <=> (1R,6R)-6-Hydroxy-2-succinylcyclohexa-2,4-diene-1-carboxylate + Pyruvate (R08166, EC 4.2.99.20). Catalysed by 2-succinyl-6-hydroxy-2,4-cyclohexadiene-1-carboxylate synthase: Cal7507_0974.
(4) (1R,6R)-6-Hydroxy-2-succinylcyclohexa-2,4-diene-1-carboxylate => 2-Succinylbenzoate. 2-Succinylbenzoate + H2O <=> (1R,6R)-6-Hydroxy-2-succinylcyclohexa-2,4-diene-1-carboxylate (R04031, EC 4.2.1.113). Catalysed by o-succinylbenzoate synthase: Cal7507_0457.
(5) 2-Succinylbenzoate => 2-Succinylbenzoyl-CoA. ATP + 2-Succinylbenzoate + CoA <=> AMP + Diphosphate + 2-Succinylbenzoyl-CoA (R04030, EC 6.2.1.26). Catalysed by o-succinylbenzoate---CoA ligase: Cal7507_0456.
(6) 2-Succinylbenzoyl-CoA => 1,4-Dihydroxy-2-naphthoyl-CoA. 2-Succinylbenzoyl-CoA <=> 1,4-Dihydroxy-2-naphthoyl-CoA + H2O (R07263, EC 4.1.3.36). Catalysed by naphthoate synthase: Cal7507_2235.
(7) 1,4-Dihydroxy-2-naphthoyl-CoA => 1,4-Dihydroxy-2-naphthoate. 1,4-Dihydroxy-2-naphthoyl-CoA + H2O <=> 1,4-Dihydroxy-2-naphthoate + CoA (R07262, EC 3.1.2.28). Catalysed by 1,4-dihydroxy-2-naphthoyl-CoA hydrolase: Cal7507_0455.
(8) 1,4-Dihydroxy-2-naphthoate => 2-Carboxy-1,4-naphthoquinone. Reaction R12254. No gene is listed for this step.
(9) 2-Carboxy-1,4-naphthoquinone + Phytyl diphosphate => 2-Phytyl-1,4-naphthoquinone. Phytyl diphosphate + 2-Carboxy-1,4-naphthoquinone <=> 2-Phytyl-1,4-naphthoquinone + Diphosphate + CO2 (R12255, EC 2.5.1.130). Catalysed by 2-carboxy-1,4-naphthoquinone phytyltransferase: Cal7507_0458.
(10) 2-Phytyl-1,4-naphthoquinone => Demethylphylloquinol. 2-Phytyl-1,4-naphthoquinone + NADPH + H+ <=> Demethylphylloquinol + NADP+ (R11061, EC 1.6.5.12). Catalysed by demethylphylloquinone reductase: Cal7507_0568.
(11) Demethylphylloquinol => Phylloquinol. Demethylphylloquinol + S-Adenosyl-L-methionine <=> Phylloquinol + S-Adenosyl-L-homocysteine (R04994, EC 2.1.1.329). Catalysed by demethylphylloquinol methyltransferase: Cal7507_4755.

Tocopherol/tocotorienol biosynthesis, homogentisate + phytyl/geranylgeranyl-PP => tocopherol/tocotorienol (module M00112, complete in this genome)
(1) Phytyl diphosphate + Homogentisate => 2-Methyl-6-phytylquinol. Phytyl diphosphate + Homogentisate <=> 2-Methyl-6-phytylquinol + Diphosphate + CO2 (R07500, EC 2.5.1.115). Catalysed by homogentisate phytyltransferase / homogentisate geranylgeranyltransferase: Cal7507_0601.
(2) 2-Methyl-6-phytylquinol => 2,3-Dimethyl-5-phytylquinol. 2-Methyl-6-phytylquinol + S-Adenosyl-L-methionine <=> 2,3-Dimethyl-5-phytylquinol + S-Adenosyl-L-homocysteine (R07501, EC 2.1.1.295). Catalysed by MPBQ/MSBQ methyltransferase: Cal7507_0565, Cal7507_4157.
(3) 2,3-Dimethyl-5-phytylquinol <=> gamma-Tocopherol (R07502, EC 5.5.1.24). Catalysed by tocopherol cyclase: Cal7507_3269.
(4) gamma-Tocopherol => alpha-Tocopherol. S-Adenosyl-L-methionine + gamma-Tocopherol <=> S-Adenosyl-L-homocysteine + alpha-Tocopherol (R07236, EC 2.1.1.95). Catalysed by tocopherol O-methyltransferase: Cal7507_0600.
(5) From the product of step 1: 2-Methyl-6-phytylquinol <=> delta-Tocopherol (R07503, EC 5.5.1.24). Catalysed by tocopherol cyclase: Cal7507_3269.
(6) delta-Tocopherol => beta-Tocopherol. delta-Tocopherol + S-Adenosyl-L-methionine <=> beta-Tocopherol + S-Adenosyl-L-homocysteine (R07504, EC 2.1.1.95). Catalysed by tocopherol O-methyltransferase: Cal7507_0600.
(7) From the substrate of step 1: Geranylgeranyl diphosphate + Homogentisate => 6-Geranylgeranyl-2-methylbenzene-1,4-diol. Geranylgeranyl diphosphate + Homogentisate <=> Diphosphate + 6-Geranylgeranyl-2-methylbenzene-1,4-diol + CO2 (R10708, EC 2.5.1.116). Catalysed by homogentisate phytyltransferase / homogentisate geranylgeranyltransferase: Cal7507_0601.
(8) 6-Geranylgeranyl-2-methylbenzene-1,4-diol => 6-Geranylgeranyl-2,3-dimethylbenzene-1,4-diol. S-Adenosyl-L-methionine + 6-Geranylgeranyl-2-methylbenzene-1,4-diol <=> S-Adenosyl-L-homocysteine + 6-Geranylgeranyl-2,3-dimethylbenzene-1,4-diol (R10710, EC 2.1.1.295). Catalysed by MPBQ/MSBQ methyltransferase: Cal7507_0565, Cal7507_4157.
(9) 6-Geranylgeranyl-2,3-dimethylbenzene-1,4-diol => gamma-Tocotrienol. gamma-Tocotrienol <=> 6-Geranylgeranyl-2,3-dimethylbenzene-1,4-diol (R10624, EC 5.5.1.24). Catalysed by tocopherol cyclase: Cal7507_3269.
(10) gamma-Tocotrienol => alpha-Tocotrienol. S-Adenosyl-L-methionine + gamma-Tocotrienol <=> S-Adenosyl-L-homocysteine + alpha-Tocotrienol (R10491, EC 2.1.1.95). Catalysed by tocopherol O-methyltransferase: Cal7507_0600.
(11) From the product of step 7: 6-Geranylgeranyl-2-methylbenzene-1,4-diol => delta-Tocotrienol. delta-Tocotrienol <=> 6-Geranylgeranyl-2-methylbenzene-1,4-diol (R10623, EC 5.5.1.24). Catalysed by tocopherol cyclase: Cal7507_3269.
(12) delta-Tocotrienol => beta-Tocotrienol. S-Adenosyl-L-methionine + delta-Tocotrienol <=> S-Adenosyl-L-homocysteine + beta-Tocotrienol (R10492, EC 2.1.1.95). Catalysed by tocopherol O-methyltransferase: Cal7507_0600.

Pyrimidine ribonucleotide biosynthesis, UMP => UDP/UTP,CDP/CTP (module M00052, complete in this genome)
(1) UMP <=> UDP. ATP + UMP <=> ADP + UDP (R00158, EC 2.7.4.22). Catalysed by uridylate kinase: Cal7507_2157.
(2) UDP <=> UTP. ATP + UDP <=> ADP + UTP (R00156, EC 2.7.4.6). Catalysed by nucleoside-diphosphate kinase: Cal7507_3021.
(3) UTP => CTP. ATP + UTP + Ammonia <=> ADP + Orthophosphate + CTP (R00571, EC 6.3.4.2). Catalysed by CTP synthase: Cal7507_5325. Alternatively: ATP + UTP + L-Glutamine + H2O <=> ADP + Orthophosphate + CTP + L-Glutamate (R00573, EC 6.3.4.2). Catalysed by CTP synthase: Cal7507_5325.
(4) CTP <=> CDP. ATP + CDP <=> ADP + CTP (R00570, EC 2.7.4.6). Catalysed by nucleoside-diphosphate kinase: Cal7507_3021.

NAD biosynthesis, aspartate => quinolinate => NAD (module M00115, complete in this genome)
(1) L-Aspartate => Iminoaspartate. L-Aspartate + Oxygen <=> Iminoaspartate + Hydrogen peroxide (R00481, EC 1.4.3.16). Catalysed by L-aspartate oxidase: Cal7507_5269.
(2) Iminoaspartate => Quinolinate. Quinolinate + 2 H2O + Orthophosphate <=> Iminoaspartate + Glycerone phosphate (R04292, EC 2.5.1.72). Catalysed by quinolinate synthase: Cal7507_4886.
(3) Quinolinate => Nicotinate D-ribonucleotide. Nicotinate D-ribonucleotide + Diphosphate + CO2 <=> Quinolinate + 5-Phospho-alpha-D-ribose 1-diphosphate (R03348, EC 2.4.2.19). Catalysed by nicotinate-nucleotide pyrophosphorylase (carboxylating): Cal7507_6007.
(4) Nicotinate D-ribonucleotide => Deamino-NAD+. ATP + Nicotinate D-ribonucleotide <=> Diphosphate + Deamino-NAD+ (R03005, EC 2.7.7.18). Catalysed by nicotinate-nucleotide adenylyltransferase: Cal7507_0036, Cal7507_3924.
(5) Deamino-NAD+ => NAD+. ATP + Deamino-NAD+ + L-Glutamine + H2O <=> AMP + Diphosphate + NAD+ + L-Glutamate (R00257, EC 6.3.5.1). Catalysed by NAD+ synthase (glutamine-hydrolysing): Cal7507_3922.

Coenzyme A biosynthesis, pantothenate => CoA (module M00120, complete in this genome)
(1) Pantothenate => D-4'-Phosphopantothenate. ATP + Pantothenate <=> ADP + D-4'-Phosphopantothenate (R03018, EC 2.7.1.33). Catalysed by type III pantothenate kinase: Cal7507_0813.
(2) D-4'-Phosphopantothenate => (R)-4'-Phosphopantothenoyl-L-cysteine. CTP + D-4'-Phosphopantothenate + L-Cysteine <=> CMP + Diphosphate + (R)-4'-Phosphopantothenoyl-L-cysteine (R04231, EC 6.3.2.5). Catalysed by phosphopantothenoylcysteine decarboxylase / phosphopantothenate---cysteine ligase: Cal7507_4041.
(3) (R)-4'-Phosphopantothenoyl-L-cysteine => Pantetheine 4'-phosphate. (R)-4'-Phosphopantothenoyl-L-cysteine <=> Pantetheine 4'-phosphate + CO2 (R03269, EC 4.1.1.36). Catalysed by phosphopantothenoylcysteine decarboxylase / phosphopantothenate---cysteine ligase: Cal7507_4041.
(4) Pantetheine 4'-phosphate => Dephospho-CoA. ATP + Pantetheine 4'-phosphate <=> Diphosphate + Dephospho-CoA (R03035, EC 2.7.7.3). Catalysed by pantetheine-phosphate adenylyltransferase: Cal7507_0792.
(5) Dephospho-CoA => CoA. ATP + Dephospho-CoA <=> ADP + CoA (R00130, EC 2.7.1.24). Catalysed by dephospho-CoA kinase: Cal7507_3993.

Molybdenum cofactor biosynthesis, GTP => molybdenum cofactor (module M00880, complete in this genome)
(1) GTP => (8S)-3',8-Cyclo-7,8-dihydroguanosine 5'-triphosphate. GTP + S-Adenosyl-L-methionine + Reduced acceptor <=> (8S)-3',8-Cyclo-7,8-dihydroguanosine 5'-triphosphate + 5'-Deoxyadenosine + L-Methionine + Acceptor (R09394, EC 4.1.99.22). Catalysed by GTP 3',8-cyclase: Cal7507_5594.
(2) (8S)-3',8-Cyclo-7,8-dihydroguanosine 5'-triphosphate => Precursor Z. (8S)-3',8-Cyclo-7,8-dihydroguanosine 5'-triphosphate + H2O <=> Precursor Z + Diphosphate (R11372, EC 4.6.1.17). Catalysed by cyclic pyranopterin monophosphate synthase: Cal7507_3641.
(3) Precursor Z => Molybdopterin. Precursor Z + 2 Thiocarboxy-[sulfur-carrier protein] <=> Molybdopterin + 2 Sulfur-carrier protein (R09395, EC 2.8.1.12). Catalysed by molybdopterin synthase catalytic subunit: Cal7507_3899.
(4) Molybdopterin => Adenylated molybdopterin. ATP + Molybdopterin <=> Diphosphate + Adenylated molybdopterin (R09726, EC 2.7.7.75). Catalysed by molybdopterin adenylyltransferase: Cal7507_1744.
(5) Adenylated molybdopterin => Molybdoenzyme molybdenum cofactor. Adenylated molybdopterin + Molybdate <=> Molybdoenzyme molybdenum cofactor + AMP + H2O (R09735, EC 2.10.1.1). Catalysed by molybdopterin molybdotransferase: Cal7507_3416.

Biotin biosynthesis, BioU pathway, pimeloyl-ACP/CoA => biotin (module M00950, complete in this genome)
(1) Pimeloyl-[acyl-carrier protein] => 8-Amino-7-oxononanoate. Pimeloyl-[acyl-carrier protein] + L-Alanine <=> 8-Amino-7-oxononanoate + Acyl-carrier protein + CO2 (R10124, EC 2.3.1.47). Catalysed by 8-amino-7-oxononanoate synthase: Cal7507_4926.
(2) New starting compound: Pimeloyl-CoA => 8-Amino-7-oxononanoate. Pimeloyl-CoA + L-Alanine <=> 8-Amino-7-oxononanoate + CoA + CO2 (R03210, EC 2.3.1.47). Catalysed by 8-amino-7-oxononanoate synthase: Cal7507_4926.
(3) 8-Amino-7-oxononanoate => 8-Amino-7-(carboxyamino)nonanoate. 8-Amino-7-oxononanoate + Protein lysine + CO2 <=> 8-Amino-7-(carboxyamino)nonanoate + [Protein]-(S)-2-amino-6-oxohexanoate (R12935, EC 2.6.1.121). Catalysed by 8-amino-7-oxononanoate carboxylating dehydrogenase: Cal7507_6097.
(4) 8-Amino-7-(carboxyamino)nonanoate => Dethiobiotin. 8-Amino-7-(carboxyamino)nonanoate + ATP <=> Dethiobiotin + ADP + Orthophosphate (R12934, EC 6.3.3.3). Catalysed by dethiobiotin synthetase: Cal7507_1957.
(5) Dethiobiotin => Biotin. Dethiobiotin + Sulfur donor + 2 S-Adenosyl-L-methionine + 2 e- + 2 H+ <=> Biotin + 2 L-Methionine + 2 5'-Deoxyadenosine (R01078, EC 2.8.1.6). Catalysed by biotin synthase: Cal7507_5174.

Adenine ribonucleotide biosynthesis, IMP => ADP,ATP (module M00049, complete in this genome)
(1) IMP => N6-(1,2-Dicarboxyethyl)-AMP. GTP + IMP + L-Aspartate <=> GDP + Orthophosphate + N6-(1,2-Dicarboxyethyl)-AMP (R01135, EC 6.3.4.4). Catalysed by adenylosuccinate synthase: Cal7507_3621.
(2) N6-(1,2-Dicarboxyethyl)-AMP => AMP. N6-(1,2-Dicarboxyethyl)-AMP <=> Fumarate + AMP (R01083, EC 4.3.2.2). Catalysed by adenylosuccinate lyase: Cal7507_5079.
(3) AMP => ADP. ATP + AMP <=> 2 ADP (R00127, EC 2.7.4.3). Catalysed by adenylate kinase: Cal7507_0217, Cal7507_3502.
(4) ADP => ATP. ATP + NDP <=> ADP + Nucleoside triphosphate (R00331, EC 2.7.4.6). Catalysed by nucleoside-diphosphate kinase: Cal7507_3021.

Lipoic acid biosynthesis, plants and bacteria, octanoyl-ACP => dihydrolipoyl-E2/H (module M00881, complete in this genome)
(1) Octanoyl-[acp] => [Lipoyl-carrier protein E2]-N6-octanoyl-L-lysine. Octanoyl-[acp] + Lipoyl-carrier protein E2 <=> [Lipoyl-carrier protein E2]-N6-octanoyl-L-lysine + Acyl-carrier protein (R12427, EC 2.3.1.181). Catalysed by lipoyl(octanoyl) transferase: Cal7507_0726.
(2) [Lipoyl-carrier protein E2]-N6-octanoyl-L-lysine => Enzyme N6-(dihydrolipoyl)lysine. [Lipoyl-carrier protein E2]-N6-octanoyl-L-lysine + [Fe-S] cluster scaffold protein carrying a [4Fe-4S]2+ cluster + 2 S-Adenosyl-L-methionine + 2 Reduced [2Fe-2S] ferredoxin + 8 H+ <=> Enzyme N6-(dihydrolipoyl)lysine + [Fe-S] cluster scaffold protein + 2 Hydrogen sulfide + 4 Fe2+ + 2 L-Methionine + 2 5'-Deoxyadenosine + 2 Oxidized [2Fe-2S] ferredoxin (R12423, EC 2.8.1.8). Catalysed by lipoyl synthase: Cal7507_3118, Cal7507_4733.
(3) From the substrate of step 1: Octanoyl-[acp] => [Glycine cleavage system H]-N6-octanoyl-L-lysine. Octanoyl-[acp] + Glycine cleavage system H <=> [Glycine cleavage system H]-N6-octanoyl-L-lysine + Acyl-carrier protein (R12428, EC 2.3.1.181). Catalysed by lipoyl(octanoyl) transferase: Cal7507_0726.
(4) [Glycine cleavage system H]-N6-octanoyl-L-lysine => Dihydrolipoylprotein. [Glycine cleavage system H]-N6-octanoyl-L-lysine + [Fe-S] cluster scaffold protein carrying a [4Fe-4S]2+ cluster + 2 S-Adenosyl-L-methionine + 2 Reduced [2Fe-2S] ferredoxin + 8 H+ <=> Dihydrolipoylprotein + [Fe-S] cluster scaffold protein + 2 Hydrogen sulfide + 4 Fe2+ + 2 L-Methionine + 2 5'-Deoxyadenosine + 2 Oxidized [2Fe-2S] ferredoxin (R12424, EC 2.8.1.8). Catalysed by lipoyl synthase: Cal7507_3118, Cal7507_4733.

Cobalamin biosynthesis, anaerobic, uroporphyrinogen III => sirohydrochlorin => cobyrinate a,c-diamide (module M00924, partly present)
(1) Uroporphyrinogen III => Precorrin 2. 2 S-Adenosyl-L-methionine + Uroporphyrinogen III <=> 2 S-Adenosyl-L-homocysteine + Precorrin 2 (R03194, EC 2.1.1.107). Catalysed by uroporphyrin-III C-methyltransferase: Cal7507_3683; uroporphyrinogen III methyltransferase / synthase: Cal7507_3994.
(2) Precorrin 2 => Sirohydrochlorin. Reaction R03947. No gene is listed for this step.
(3) Sirohydrochlorin => Cobalt-sirohydrochlorin. Sirohydrochlorin + Cobalt ion <=> Cobalt-sirohydrochlorin + 2 H+ (R05807, EC 4.99.1.3). Catalysed by sirohydrochlorin cobaltochelatase: Cal7507_3682.
(4) Cobalt-sirohydrochlorin => Cobalt-factor III. Cobalt-sirohydrochlorin + S-Adenosyl-L-methionine <=> Cobalt-factor III + S-Adenosyl-L-homocysteine (R05808, EC 2.1.1.151). Catalysed by precorrin-2/cobalt-factor-2 C20-methyltransferase: Cal7507_0650.
(5) Cobalt-factor III => Cobalt-precorrin 4. S-Adenosyl-L-methionine + Cobalt-factor III + Reduced acceptor <=> S-Adenosyl-L-homocysteine + Cobalt-precorrin 4 + Acceptor (R11580, EC 2.1.1.272). Catalysed by cobalt-precorrin 5A hydrolase / cobalt-factor III methyltransferase / precorrin-3B C17-methyltransferase: Cal7507_3455.
(6) Cobalt-precorrin 4 => Cobalt-precorrin 5A. Cobalt-precorrin 4 + S-Adenosyl-L-methionine <=> Cobalt-precorrin 5A + S-Adenosyl-L-homocysteine (R05810, EC 2.1.1.271). Catalysed by precorrin-4/cobalt-precorrin-4 C11-methyltransferase: Cal7507_0790.
(7) Cobalt-precorrin 5A => Cobalt-precorrin 5B. Cobalt-precorrin 5A + H2O <=> Cobalt-precorrin 5B + Acetaldehyde (R07772, EC 3.7.1.12). Catalysed by cobalt-precorrin 5A hydrolase: Cal7507_0982; cobalt-precorrin 5A hydrolase / cobalt-factor III methyltransferase / precorrin-3B C17-methyltransferase: Cal7507_3455.
(8) Cobalt-precorrin 5B => Cobalt-precorrin 6. Cobalt-precorrin 5B + S-Adenosyl-L-methionine <=> Cobalt-precorrin 6 + S-Adenosyl-L-homocysteine (R07773, EC 2.1.1.195). Catalysed by cobalt-precorrin-5B (C1)-methyltransferase: Cal7507_0298.
(9) Cobalt-precorrin 6 => Cobalt-dihydro-precorrin 6. Cobalt-precorrin 6 + NADH + H+ <=> Cobalt-dihydro-precorrin 6 + NAD+ (R05812, EC 1.3.1.106). Catalysed by precorrin-6A/cobalt-precorrin-6A reductase: Cal7507_5794.
(10) Cobalt-dihydro-precorrin 6 => Cobalt-precorrin 7. Cobalt-dihydro-precorrin 6 + S-Adenosyl-L-methionine <=> Cobalt-precorrin 7 + S-Adenosyl-L-homocysteine + CO2 (R07774, EC 2.1.1.196). Catalysed by precorrin-6B C5,15-methyltransferase / cobalt-precorrin-6B C5,C15-methyltransferase: Cal7507_4623; cobalt-precorrin-6B (C15)-methyltransferase: Cal7507_0831.
(11) Cobalt-precorrin 7 => Cobalt-precorrin 8. Cobalt-precorrin 7 + S-Adenosyl-L-methionine <=> Cobalt-precorrin 8 + S-Adenosyl-L-homocysteine (R07775, EC 2.1.1.289). Catalysed by precorrin-6B C5,15-methyltransferase / cobalt-precorrin-6B C5,C15-methyltransferase: Cal7507_4623.
(12) Cobalt-precorrin 8 <=> Cobyrinate (R05814, EC 5.4.99.60). Catalysed by precorrin-8X/cobalt-precorrin-8 methylmutase: Cal7507_0240, Cal7507_0649, Cal7507_2495.
(13) Cobyrinate => Cob(II)yrinate a,c diamide. Cobyrinate + 2 L-Glutamine + 2 ATP + 2 H2O <=> Cob(II)yrinate a,c diamide + 2 L-Glutamate + 2 ADP + 2 Orthophosphate (R05815, EC 6.3.5.11). Catalysed by cobyrinic acid a,c-diamide synthase: Cal7507_4563.

Riboflavin biosynthesis, plants and bacteria, GTP => riboflavin/FMN/FAD (module M00125, partly present)
(1) GTP => 2,5-Diamino-6-(5-phospho-D-ribosylamino)pyrimidin-4(3H)-one. GTP + 4 H2O <=> Formate + 2,5-Diamino-6-(5-phospho-D-ribosylamino)pyrimidin-4(3H)-one + 2 Orthophosphate (R00425, EC 3.5.4.25). Catalysed by 3,4-dihydroxy 2-butanone 4-phosphate synthase / GTP cyclohydrolase II: Cal7507_2130.
(2) 2,5-Diamino-6-(5-phospho-D-ribosylamino)pyrimidin-4(3H)-one => 5-Amino-6-(5'-phosphoribosylamino)uracil. 2,5-Diamino-6-(5-phospho-D-ribosylamino)pyrimidin-4(3H)-one + H2O <=> 5-Amino-6-(5'-phosphoribosylamino)uracil + Ammonia (R03459, EC 3.5.4.26). Catalysed by diaminohydroxyphosphoribosylaminopyrimidine deaminase / 5-amino-6-(5-phosphoribosylamino)uracil reductase: Cal7507_0874.
(3) 5-Amino-6-(5'-phosphoribosylamino)uracil => 5-Amino-6-(5'-phospho-D-ribitylamino)uracil. 5-Amino-6-(5'-phospho-D-ribitylamino)uracil + NADP+ <=> 5-Amino-6-(5'-phosphoribosylamino)uracil + NADPH + H+ (R03458, EC 1.1.1.193). Catalysed by diaminohydroxyphosphoribosylaminopyrimidine deaminase / 5-amino-6-(5-phosphoribosylamino)uracil reductase: Cal7507_0874.
(4) 5-Amino-6-(5'-phospho-D-ribitylamino)uracil => 5-Amino-6-(1-D-ribitylamino)uracil. Reaction R07280. No gene is listed for this step.
(5) New starting compound: D-Ribulose 5-phosphate => L-3,4-Dihydroxybutan-2-one 4-phosphate. D-Ribulose 5-phosphate <=> L-3,4-Dihydroxybutan-2-one 4-phosphate + Formate (R07281, EC 4.1.99.12). Catalysed by 3,4-dihydroxy 2-butanone 4-phosphate synthase / GTP cyclohydrolase II: Cal7507_2130.
(6) 5-Amino-6-(1-D-ribitylamino)uracil + L-3,4-Dihydroxybutan-2-one 4-phosphate => 6,7-Dimethyl-8-(D-ribityl)lumazine. 5-Amino-6-(1-D-ribitylamino)uracil + L-3,4-Dihydroxybutan-2-one 4-phosphate <=> 6,7-Dimethyl-8-(D-ribityl)lumazine + 2 H2O + Orthophosphate (R04457, EC 2.5.1.78). Catalysed by 6,7-dimethyl-8-ribityllumazine synthase: Cal7507_2583.
(7) 6,7-Dimethyl-8-(D-ribityl)lumazine => Riboflavin. 2 6,7-Dimethyl-8-(D-ribityl)lumazine <=> Riboflavin + 5-Amino-6-(1-D-ribitylamino)uracil (R00066, EC 2.5.1.9). Catalysed by riboflavin synthase: Cal7507_1613.
(8) Riboflavin => FMN. ATP + Riboflavin <=> ADP + FMN (R00549, EC 2.7.1.26). Catalysed by riboflavin kinase / FMN adenylyltransferase: Cal7507_2732.
(9) FMN => FAD. ATP + FMN <=> Diphosphate + FAD (R00161, EC 2.7.7.2). Catalysed by riboflavin kinase / FMN adenylyltransferase: Cal7507_2732.

Cobalamin biosynthesis, cobyrinate a,c-diamide => cobalamin (module M00122, partly present)
(1) Cob(II)yrinate a,c diamide => Adenosyl cobyrinate a,c diamide. 2 ATP + 2 Cob(II)yrinate a,c diamide + [Reduced NADPH---hemoprotein reductase] <=> 2 Triphosphate + 2 Adenosyl cobyrinate a,c diamide + [Oxidized NADPH---hemoprotein reductase] (R12184, EC 2.5.1.17). Catalysed by cob(I)alamin adenosyltransferase: Cal7507_0216; cob(I)alamin adenosyltransferase: Cal7507_3425, Cal7507_5154.
(2) Adenosyl cobyrinate a,c diamide => Adenosyl cobyrinate hexaamide. Adenosyl cobyrinate a,c diamide + 4 L-Glutamine + 4 ATP + 4 H2O <=> Adenosyl cobyrinate hexaamide + 4 L-Glutamate + 4 Orthophosphate + 4 ADP (R05225, EC 6.3.5.10). Catalysed by adenosylcobyric acid synthase: Cal7507_3953.
(3) Adenosyl cobyrinate hexaamide => Adenosyl cobinamide. ATP + Adenosyl cobyrinate hexaamide + (R)-1-Aminopropan-2-ol <=> ADP + Orthophosphate + Adenosyl cobinamide (R07302, EC 6.3.1.10). Catalysed by adenosylcobinamide-phosphate synthase: Cal7507_5526.
